Pyruvate metabolism in Weissella ceti
Subsystem of KBase model GCF_000750535.1, a genome-scale metabolic model of Weissella ceti. It holds 5 reactions and 4 genes.
The model file names no subsystems; reactions are grouped by the subsystem or pathway that their identifiers have in BiGG, VMH, KEGG or MetaCyc, so a group may be only a fragment of its pathway.

reaction | equation | compartment | EC | gene rule | PMID
rxn00146_c0: (R)-Lactate:ferricytochrome-c 2-oxidoreductase | 2 Cytochrome c3+ + D-Lactate <-> Pyruvate + 2 H+ + 2 Cytochrome c2+ | cytosol | 1.1.2.4 | WS105_RS05715 and WS105_RS02515 | -
rxn00152_c0: Pyruvate:oxygen 2-oxidoreductase (phosphorylating) | O2 + Phosphate + Pyruvate + H+ -> CO2 + H2O2 + Acetylphosphate | cytosol | 1.2.3.3 | WS105_RS06885 | -
rxn00500_c0: (R)-Lactate:NAD+ oxidoreductase | NAD + D-Lactate <-> NADH + Pyruvate + H+ | cytosol | 1.1.1.28 | WS105_RS05715 and WS105_RS02515 | -
rxn00145_c0: (S)-Lactate:ferricytochrome-c 2-oxidoreductase | 2 Cytochrome c3+ + L-Lactate <-> Pyruvate + 2 H+ + 2 Cytochrome c2+ | cytosol | 1.1.2.3 | WS105_RS04090 | -
rxn00251_c0: phosphate:oxaloacetate carboxy-lyase (adding phosphate;phosphoenolpyruvate-forming) | H2O + CO2 + Phosphoenolpyruvate -> Phosphate + Oxaloacetate + H+ | cytosol | 4.1.1.31 | - | -

Genes: WS105_RS06885, WS105_RS05715, WS105_RS02515, WS105_RS04090